Pathway: Biosynthesis of cofactors - Stutzerimonas stutzeri CCUG 29243 (part 2 of 2)
KEGG pathway psc01240
Organism: Stutzerimonas stutzeri CCUG 29243 (Prokaryotes > Bacteria > other Gammaproteobacteria > Stutzerimonas)
The steps and any description are KEGG's general ones. This genome's genes are matched to them by orthology.

Pyridoxal phosphate biosynthesis, erythrose-4P => pyridoxal-P (module M00124, complete in this genome)
(7) Pyridoxine phosphate => Pyridoxal phosphate. Pyridoxine phosphate + Oxygen <=> Hydrogen peroxide + Pyridoxal phosphate (R00278, EC 1.4.3.5). Catalysed by pyridoxamine 5'-phosphate oxidase: A458_08200.

Pyrimidine ribonucleotide biosynthesis, UMP => UDP/UTP,CDP/CTP (module M00052, complete in this genome)
(1) UMP <=> UDP. ATP + UMP <=> ADP + UDP (R00158, EC 2.7.4.22). Catalysed by uridylate kinase: pyrH (A458_08265).
(2) UDP <=> UTP. ATP + UDP <=> ADP + UTP (R00156, EC 2.7.4.6). Catalysed by nucleoside-diphosphate kinase: A458_05470.
(3) UTP => CTP. ATP + UTP + Ammonia <=> ADP + Orthophosphate + CTP (R00571, EC 6.3.4.2). Catalysed by CTP synthase: pyrG (A458_08345). Alternatively: ATP + UTP + L-Glutamine + H2O <=> ADP + Orthophosphate + CTP + L-Glutamate (R00573, EC 6.3.4.2). Catalysed by CTP synthase: pyrG.
(4) CTP <=> CDP. ATP + CDP <=> ADP + CTP (R00570, EC 2.7.4.6). Catalysed by nucleoside-diphosphate kinase: A458_05470.

NAD biosynthesis, aspartate => quinolinate => NAD (module M00115, complete in this genome)
(1) L-Aspartate => Iminoaspartate. L-Aspartate + Oxygen <=> Iminoaspartate + Hydrogen peroxide (R00481, EC 1.4.3.16). Catalysed by L-aspartate oxidase: A458_05745.
(2) Iminoaspartate => Quinolinate. Quinolinate + 2 H2O + Orthophosphate <=> Iminoaspartate + Glycerone phosphate (R04292, EC 2.5.1.72). Catalysed by quinolinate synthase: A458_14650.
(3) Quinolinate => Nicotinate D-ribonucleotide. Nicotinate D-ribonucleotide + Diphosphate + CO2 <=> Quinolinate + 5-Phospho-alpha-D-ribose 1-diphosphate (R03348, EC 2.4.2.19). Catalysed by nicotinate-nucleotide pyrophosphorylase (carboxylating): A458_03260.
(4) Nicotinate D-ribonucleotide => Deamino-NAD+. ATP + Nicotinate D-ribonucleotide <=> Diphosphate + Deamino-NAD+ (R03005, EC 2.7.7.18). Catalysed by nicotinate-nucleotide adenylyltransferase: nadD (A458_02595).
(5) Deamino-NAD+ => NAD+. ATP + Deamino-NAD+ + Ammonia <=> AMP + Diphosphate + NAD+ (R00189, EC 6.3.1.5). Catalysed by NAD+ synthase: nadE (A458_11680).

Pantothenate biosynthesis, valine/L-aspartate => pantothenate (module M00119, complete in this genome)
(1) L-Valine <=> 3-Methyl-2-oxobutanoic acid. L-Valine + 2-Oxoglutarate <=> 3-Methyl-2-oxobutanoic acid + L-Glutamate (R01214, EC 2.6.1.42). Catalysed by branched-chain amino acid aminotransferase: A458_02210.
(2) 3-Methyl-2-oxobutanoic acid => 2-Dehydropantoate. 5,10-Methylenetetrahydrofolate + 3-Methyl-2-oxobutanoic acid + H2O <=> Tetrahydrofolate + 2-Dehydropantoate (R01226, EC 2.1.2.11). Catalysed by 3-methyl-2-oxobutanoate hydroxymethyltransferase: A458_04205.
(3) 2-Dehydropantoate => (R)-Pantoate. (R)-Pantoate + NADP+ <=> 2-Dehydropantoate + NADPH + H+ (R02472, EC 1.1.1.169). Catalysed by 2-dehydropantoate 2-reductase: A458_04890, A458_10675.
(4) New starting compound: L-Aspartate => beta-Alanine. L-Aspartate <=> beta-Alanine + CO2 (R00489, EC 4.1.1.11). Catalysed by aspartate 1-decarboxylase: A458_04195.
(5) (R)-Pantoate + beta-Alanine => Pantothenate. ATP + (R)-Pantoate + beta-Alanine <=> AMP + Diphosphate + Pantothenate (R02473, EC 6.3.2.1). Catalysed by pantoate--beta-alanine ligase: panC (A458_04200).

Coenzyme A biosynthesis, pantothenate => CoA (module M00120, complete in this genome)
(1) Pantothenate => D-4'-Phosphopantothenate. ATP + Pantothenate <=> ADP + D-4'-Phosphopantothenate (R03018, EC 2.7.1.33). Catalysed by type III pantothenate kinase: A458_18170.
(2) D-4'-Phosphopantothenate => (R)-4'-Phosphopantothenoyl-L-cysteine. CTP + D-4'-Phosphopantothenate + L-Cysteine <=> CMP + Diphosphate + (R)-4'-Phosphopantothenoyl-L-cysteine (R04231, EC 6.3.2.5). Catalysed by phosphopantothenoylcysteine decarboxylase / phosphopantothenate---cysteine ligase: A458_19035.
(3) (R)-4'-Phosphopantothenoyl-L-cysteine => Pantetheine 4'-phosphate. (R)-4'-Phosphopantothenoyl-L-cysteine <=> Pantetheine 4'-phosphate + CO2 (R03269, EC 4.1.1.36). Catalysed by phosphopantothenoylcysteine decarboxylase / phosphopantothenate---cysteine ligase: A458_19035.
(4) Pantetheine 4'-phosphate => Dephospho-CoA. ATP + Pantetheine 4'-phosphate <=> Diphosphate + Dephospho-CoA (R03035, EC 2.7.7.3). Catalysed by pantetheine-phosphate adenylyltransferase: coaD (A458_01290).
(5) Dephospho-CoA => CoA. ATP + Dephospho-CoA <=> ADP + CoA (R00130, EC 2.7.1.24). Catalysed by dephospho-CoA kinase: coaE (A458_16455).

Biotin biosynthesis, pimeloyl-ACP/CoA => biotin (module M00123, complete in this genome)
(1) Pimeloyl-[acyl-carrier protein] => 8-Amino-7-oxononanoate. Pimeloyl-[acyl-carrier protein] + L-Alanine <=> 8-Amino-7-oxononanoate + Acyl-carrier protein + CO2 (R10124, EC 2.3.1.47). Catalysed by 8-amino-7-oxononanoate synthase: A458_02140.
(2) New starting compound: Pimeloyl-CoA => 8-Amino-7-oxononanoate. Pimeloyl-CoA + L-Alanine <=> 8-Amino-7-oxononanoate + CoA + CO2 (R03210, EC 2.3.1.47). Catalysed by 8-amino-7-oxononanoate synthase: A458_02140.
(3) 8-Amino-7-oxononanoate => 7,8-Diaminononanoate. S-Adenosyl-L-methionine + 8-Amino-7-oxononanoate <=> S-Adenosyl-4-methylthio-2-oxobutanoate + 7,8-Diaminononanoate (R03231, EC 2.6.1.62). Catalysed by adenosylmethionine---8-amino-7-oxononanoate aminotransferase: A458_01585.
(4) 7,8-Diaminononanoate => Dethiobiotin. ATP + 7,8-Diaminononanoate + CO2 <=> ADP + Orthophosphate + Dethiobiotin (R03182, EC 6.3.3.3). Catalysed by dethiobiotin synthetase: bioD (A458_02155).
(5) Dethiobiotin => Biotin. Dethiobiotin + Sulfur donor + 2 S-Adenosyl-L-methionine + 2 e- + 2 H+ <=> Biotin + 2 L-Methionine + 2 5'-Deoxyadenosine (R01078, EC 2.8.1.6). Catalysed by biotin synthase: A458_02135.

Adenine ribonucleotide biosynthesis, IMP => ADP,ATP (module M00049, complete in this genome)
(1) IMP => N6-(1,2-Dicarboxyethyl)-AMP. GTP + IMP + L-Aspartate <=> GDP + Orthophosphate + N6-(1,2-Dicarboxyethyl)-AMP (R01135, EC 6.3.4.4). Catalysed by adenylosuccinate synthase: A458_03135.
(2) N6-(1,2-Dicarboxyethyl)-AMP => AMP. N6-(1,2-Dicarboxyethyl)-AMP <=> Fumarate + AMP (R01083, EC 4.3.2.2). Catalysed by adenylosuccinate lyase: A458_09255.
(3) AMP => ADP. ATP + AMP <=> 2 ADP (R00127, EC 2.7.4.3). Catalysed by adenylate kinase: adk (A458_14400).
(4) ADP => ATP. ATP + NDP <=> ADP + Nucleoside triphosphate (R00331, EC 2.7.4.6). Catalysed by nucleoside-diphosphate kinase: A458_05470.

Glutathione biosynthesis, glutamate => glutathione (module M00118, complete in this genome)
(1) L-Glutamate => gamma-L-Glutamyl-L-cysteine. ATP + L-Glutamate + L-Cysteine <=> ADP + Orthophosphate + gamma-L-Glutamyl-L-cysteine (R00894, EC 6.3.2.2). Catalysed by glutamate---cysteine ligase: A458_20055.
(2) gamma-L-Glutamyl-L-cysteine => Glutathione. ATP + gamma-L-Glutamyl-L-cysteine + Glycine <=> ADP + Orthophosphate + Glutathione (R00497, EC 6.3.2.3). Catalysed by glutathione synthase: A458_01535.

Lipoic acid biosynthesis, plants and bacteria, octanoyl-ACP => dihydrolipoyl-E2/H (module M00881, complete in this genome)
(1) Octanoyl-[acp] => [Lipoyl-carrier protein E2]-N6-octanoyl-L-lysine. Reaction R12427. No gene is listed for this step.
(2) [Lipoyl-carrier protein E2]-N6-octanoyl-L-lysine => Enzyme N6-(dihydrolipoyl)lysine. [Lipoyl-carrier protein E2]-N6-octanoyl-L-lysine + [Fe-S] cluster scaffold protein carrying a [4Fe-4S]2+ cluster + 2 S-Adenosyl-L-methionine + 2 Reduced [2Fe-2S] ferredoxin + 8 H+ <=> Enzyme N6-(dihydrolipoyl)lysine + [Fe-S] cluster scaffold protein + 2 Hydrogen sulfide + 4 Fe2+ + 2 L-Methionine + 2 5'-Deoxyadenosine + 2 Oxidized [2Fe-2S] ferredoxin (R12423, EC 2.8.1.8). Catalysed by lipoyl synthase: A458_02645.
(3) From the substrate of step 1: Octanoyl-[acp] => [Glycine cleavage system H]-N6-octanoyl-L-lysine. Reaction R12428. No gene is listed for this step.
(4) [Glycine cleavage system H]-N6-octanoyl-L-lysine => Dihydrolipoylprotein. [Glycine cleavage system H]-N6-octanoyl-L-lysine + [Fe-S] cluster scaffold protein carrying a [4Fe-4S]2+ cluster + 2 S-Adenosyl-L-methionine + 2 Reduced [2Fe-2S] ferredoxin + 8 H+ <=> Dihydrolipoylprotein + [Fe-S] cluster scaffold protein + 2 Hydrogen sulfide + 4 Fe2+ + 2 L-Methionine + 2 5'-Deoxyadenosine + 2 Oxidized [2Fe-2S] ferredoxin (R12424, EC 2.8.1.8). Catalysed by lipoyl synthase: A458_02645.

Thiamine biosynthesis, prokaryotes, AIR (+ DXP/glycine) => TMP/TPP (module M00895, partly present)
(1) Sulfur-carrier protein => Adenylyl-[sulfur-carrier protein]. Reaction R07459. No gene is listed for this step.
(2) Adenylyl-[sulfur-carrier protein] => Thiocarboxy-[sulfur-carrier protein]. [Enzyme]-S-sulfanylcysteine + Adenylyl-[sulfur-carrier protein] + Reduced acceptor <=> AMP + Thiocarboxy-[sulfur-carrier protein] + [Enzyme]-cysteine + Acceptor (R07461, EC 2.8.1.4). Catalysed by tRNA uracil 4-sulfurtransferase: A458_19655.
(3) New starting compound: Glycine => Iminoglycine. Glycine + Oxygen <=> Iminoglycine + Hydrogen peroxide (R07463, EC 1.4.3.19). Catalysed by glycine oxidase: A458_16885.
(4) 1-Deoxy-D-xylulose 5-phosphate + Iminoglycine + Thiocarboxy-[sulfur-carrier protein] => 2-[(2R,5Z)-2-Carboxy-4-methylthiazol-5(2H)-ylidene]ethyl phosphate. 1-Deoxy-D-xylulose 5-phosphate + Iminoglycine + Thiocarboxy-[sulfur-carrier protein] <=> 2-[(2R,5Z)-2-Carboxy-4-methylthiazol-5(2H)-ylidene]ethyl phosphate + Sulfur-carrier protein + 2 H2O (R10247, EC 2.8.1.10). Catalysed by thiazole synthase: thiG (A458_01405).
(5) 2-[(2R,5Z)-2-Carboxy-4-methylthiazol-5(2H)-ylidene]ethyl phosphate => 2-(2-Carboxy-4-methylthiazol-5-yl)ethyl phosphate. Reaction R09977. No gene is listed for this step.
(6) New starting compound: Aminoimidazole ribotide => 4-Amino-2-methyl-5-(phosphooxymethyl)pyrimidine. Aminoimidazole ribotide + S-Adenosyl-L-methionine <=> 4-Amino-2-methyl-5-(phosphooxymethyl)pyrimidine + 5'-Deoxyadenosine + L-Methionine + Formate + CO (R03472, EC 4.1.99.17). Catalysed by phosphomethylpyrimidine synthase: A458_02335.
(7) 4-Amino-2-methyl-5-(phosphooxymethyl)pyrimidine => 4-Amino-5-hydroxymethyl-2-methylpyrimidine diphosphate. ATP + 4-Amino-2-methyl-5-(phosphooxymethyl)pyrimidine <=> ADP + 4-Amino-5-hydroxymethyl-2-methylpyrimidine diphosphate (R04509, EC 2.7.4.7). Catalysed by hydroxymethylpyrimidine/phosphomethylpyrimidine kinase: A458_02735.
(8) 4-Amino-5-hydroxymethyl-2-methylpyrimidine diphosphate + 2-(2-Carboxy-4-methylthiazol-5-yl)ethyl phosphate => Thiamin monophosphate. 4-Amino-5-hydroxymethyl-2-methylpyrimidine diphosphate + 2-(2-Carboxy-4-methylthiazol-5-yl)ethyl phosphate <=> Thiamin monophosphate + Diphosphate + CO2 (R10712, EC 2.5.1.3). Catalysed by thiamine-phosphate pyrophosphorylase: thiE (A458_02730).
(9) Thiamin monophosphate => Thiamin diphosphate. ATP + Thiamin monophosphate <=> ADP + Thiamin diphosphate (R00617, EC 2.7.4.16). Catalysed by thiamine-monophosphate kinase: A458_17630.

De novo pyrimidine biosynthesis, glutamine (+ PRPP) => UMP (module M00051, partly present)
(1) L-Glutamine => Carbamoyl phosphate. 2 ATP + L-Glutamine + HCO3- + H2O <=> 2 ADP + Orthophosphate + L-Glutamate + Carbamoyl phosphate (R00575, EC 6.3.5.5). Catalysed by carbamoyl-phosphate synthase large subunit: carB (A458_04080); carbamoyl-phosphate synthase small subunit: A458_04075.
(2) Carbamoyl phosphate => N-Carbamoyl-L-aspartate. Carbamoyl phosphate + L-Aspartate <=> Orthophosphate + N-Carbamoyl-L-aspartate (R01397, EC 2.1.3.2). Catalysed by aspartate carbamoyltransferase catalytic subunit: pyrB (A458_01510).
(3) N-Carbamoyl-L-aspartate => (S)-Dihydroorotate. (S)-Dihydroorotate + H2O <=> N-Carbamoyl-L-aspartate (R01993, EC 3.5.2.3). Catalysed by dihydroorotase: pyrC (A458_01505), A458_05640.
(4) (S)-Dihydroorotate => Orotate. (S)-Dihydroorotate + Quinone <=> Orotate + Hydroquinone (R01868, EC 1.3.5.2). Catalysed by dihydroorotate dehydrogenase: A458_10425, A458_12705.
(5) Orotate + 5-Phospho-alpha-D-ribose 1-diphosphate => Orotidine 5'-phosphate. Orotidine 5'-phosphate + Diphosphate <=> Orotate + 5-Phospho-alpha-D-ribose 1-diphosphate (R01870, EC 2.4.2.10). Catalysed by orotate phosphoribosyltransferase: pyrE (A458_19065).
(6) Orotidine 5'-phosphate => UMP. Orotidine 5'-phosphate <=> UMP + CO2 (R00965, EC 4.1.1.23). Catalysed by orotidine-5'-phosphate decarboxylase: A458_13740.

Molybdenum cofactor biosynthesis, GTP => molybdenum cofactor (module M00880, partly present)
(1) GTP => (8S)-3',8-Cyclo-7,8-dihydroguanosine 5'-triphosphate. Reaction R09394. No gene is listed for this step.
(2) (8S)-3',8-Cyclo-7,8-dihydroguanosine 5'-triphosphate => Precursor Z. (8S)-3',8-Cyclo-7,8-dihydroguanosine 5'-triphosphate + H2O <=> Precursor Z + Diphosphate (R11372, EC 4.6.1.17). Catalysed by cyclic pyranopterin monophosphate synthase: moaC (A458_15900).
(3) Precursor Z => Molybdopterin. Precursor Z + 2 Thiocarboxy-[sulfur-carrier protein] <=> Molybdopterin + 2 Sulfur-carrier protein (R09395, EC 2.8.1.12). Catalysed by molybdopterin synthase catalytic subunit: A458_15890.
(4) Molybdopterin => Adenylated molybdopterin. ATP + Molybdopterin <=> Diphosphate + Adenylated molybdopterin (R09726, EC 2.7.7.75). Catalysed by molybdopterin adenylyltransferase: A458_17295.
(5) Adenylated molybdopterin => Molybdoenzyme molybdenum cofactor. Adenylated molybdopterin + Molybdate <=> Molybdoenzyme molybdenum cofactor + AMP + H2O (R09735, EC 2.10.1.1). Catalysed by molybdopterin molybdotransferase: A458_17290.

C1-unit interconversion, prokaryotes (module M00140, partly present)
(1) Tetrahydrofolate => 5,10-Methylenetetrahydrofolate. 5,10-Methylenetetrahydrofolate + Glycine + H2O <=> Tetrahydrofolate + L-Serine (R00945, EC 2.1.2.1). Catalysed by glycine hydroxymethyltransferase: glyA (A458_17065).
(2) 5,10-Methylenetetrahydrofolate <=> 5,10-Methenyltetrahydrofolate. 5,10-Methylenetetrahydrofolate + NADP+ <=> 5,10-Methenyltetrahydrofolate + NADPH (R01220, EC 1.5.1.5). Catalysed by methylenetetrahydrofolate dehydrogenase (NADP+) / methenyltetrahydrofolate cyclohydrolase: A458_10530.
(3) 5,10-Methenyltetrahydrofolate <=> 10-Formyltetrahydrofolate. 5,10-Methenyltetrahydrofolate + H2O <=> 10-Formyltetrahydrofolate + H+ (R01655, EC 3.5.4.9). Catalysed by methylenetetrahydrofolate dehydrogenase (NADP+) / methenyltetrahydrofolate cyclohydrolase: A458_10530.
(4) 10-Formyltetrahydrofolate => Tetrahydrofolate. Reaction R00943. No gene is listed for this step.

Further reactions
  Cobyrinate => Cob(II)yrinate a,c diamide. Cobyrinate + 2 L-Glutamine + 2 ATP + 2 H2O <=> Cob(II)yrinate a,c diamide + 2 L-Glutamate + 2 ADP + 2 Orthophosphate (R05815, EC 6.3.5.11). Catalysed by cobyrinic acid a,c-diamide synthase: A458_07180.
  1,4-Dihydroxy-2-naphthoyl-CoA => 1,4-Dihydroxy-2-naphthoate. 1,4-Dihydroxy-2-naphthoyl-CoA + H2O <=> 1,4-Dihydroxy-2-naphthoate + CoA (R07262, EC 3.1.2.28). Catalysed by 1,4-dihydroxy-2-naphthoyl-CoA hydrolase: A458_11355.
  Hydrogenobyrinate => Hydrogenobyrinate a,c diamide. Hydrogenobyrinate + 2 L-Glutamine + 2 ATP + 2 H2O <=> Hydrogenobyrinate a,c diamide + 2 Orthophosphate + 2 L-Glutamate + 2 ADP (R05224, EC 6.3.5.9). Catalysed by cobyrinic acid a,c-diamide synthase: A458_07180.
  1,4-Dihydroxy-2-naphthoate + all-trans-Polyprenyl diphosphate => Demethylmenaquinol. all-trans-Polyprenyl diphosphate + 1,4-Dihydroxy-2-naphthoate <=> Demethylmenaquinol + Diphosphate + CO2 (R10757, EC 2.5.1.74). Catalysed by 1,4-dihydroxy-2-naphthoate polyprenyltransferase: A458_05305.
  Demethylmenaquinol => Menaquinol. Demethylmenaquinol + S-Adenosyl-L-methionine <=> Menaquinol + S-Adenosyl-L-homocysteine (R09736, EC 2.1.1.163). Catalysed by demethylmenaquinone methyltransferase / 2-methoxy-6-polyprenyl-1,4-benzoquinol methylase: ubiE.
  Coproporphyrin III => Fe-coproporphyrin III. Fe-coproporphyrin III + 2 H+ <=> Coproporphyrin III + Fe2+ (R11329, EC 4.99.1.9). Catalysed by protoporphyrin/coproporphyrin ferrochelatase: hemH.
  D-Glucose 1-phosphate => UDP-glucose. UTP + D-Glucose 1-phosphate <=> Diphosphate + UDP-glucose (R00289, EC 2.7.7.9). Catalysed by UTP--glucose-1-phosphate uridylyltransferase: A458_10190.
  8-Amino-7-(carboxyamino)nonanoate => Dethiobiotin. 8-Amino-7-(carboxyamino)nonanoate + ATP <=> Dethiobiotin + ADP + Orthophosphate (R12934, EC 6.3.3.3). Catalysed by dethiobiotin synthetase: bioD.
  Siroheme => 12,18-Didecarboxysiroheme. Siroheme <=> 12,18-Didecarboxysiroheme + 2 CO2 (R12000, EC 4.1.1.111). Catalysed by siroheme decarboxylase: A458_03815, A458_03820, A458_03825, A458_03830.
  Chorismate => 4-Amino-4-deoxychorismate. Chorismate + L-Glutamine <=> 4-Amino-4-deoxychorismate + L-Glutamate (R01716, EC 2.6.1.85). Catalysed by para-aminobenzoate synthetase component I: A458_10655.
  4-Amino-4-deoxychorismate => 4-Aminobenzoate. 4-Amino-4-deoxychorismate <=> 4-Aminobenzoate + Pyruvate (R05553, EC 4.1.3.38). Catalysed by 4-amino-4-deoxychorismate lyase: A458_13850.
  Phylloquinone => Phylloquinol. Phylloquinone + NADH + H+ <=> Phylloquinol + NAD+ (R03816, EC 1.6.5.2). Catalysed by NAD(P)H dehydrogenase (quinone): A458_08710; NAD(P)H dehydrogenase (quinone): A458_11820, A458_14285, A458_14795.
  Heme => Heme O. Heme + H2O + trans,trans-Farnesyl diphosphate <=> Heme O + Diphosphate (R07411, EC 2.5.1.141). Catalysed by heme o synthase: A458_21360.
  Heme O => Heme A. Heme O + H2O + 2 Acceptor <=> Heme A + 2 Reduced acceptor (R07412, EC 1.17.99.9). Catalysed by heme a synthase: A458_21355.
  GTP => 7,8-Dihydroneopterin 3'-triphosphate. GTP + H2O <=> 7,8-Dihydroneopterin 3'-triphosphate + Formate (R00424, EC 3.5.4.16). Catalysed by GTP cyclohydrolase IA: A458_10940, folE.
  7,8-Dihydroneopterin 3'-triphosphate => 6-Pyruvoyltetrahydropterin. 7,8-Dihydroneopterin 3'-triphosphate <=> 6-Pyruvoyltetrahydropterin + Triphosphate (R04286, EC 4.2.3.12). Catalysed by 6-pyruvoyltetrahydropterin/6-carboxytetrahydropterin synthase: A458_09210.
  4-Methyl-5-(2-phosphooxyethyl)thiazole + 4-Amino-5-hydroxymethyl-2-methylpyrimidine diphosphate => Thiamin monophosphate. 4-Amino-5-hydroxymethyl-2-methylpyrimidine diphosphate + 4-Methyl-5-(2-phosphooxyethyl)thiazole <=> Diphosphate + Thiamin monophosphate (R03223, EC 2.5.1.3). Catalysed by thiamine-phosphate pyrophosphorylase: thiE.
  Menaquinone => Menaquinol. Menaquinone + H+ + NADH <=> Menaquinol + NAD+ (R02964, EC 1.6.5.2). Catalysed by NAD(P)H dehydrogenase (quinone): A458_08710; NAD(P)H dehydrogenase (quinone): A458_11820, A458_14285, A458_14795.
  NAD+ => NADP+. ATP + NAD+ <=> ADP + NADP+ (R00104, EC 2.7.1.23). Catalysed by NAD+ kinase: ppnK (A458_12850).
  Dihydrofolate <=> Folate. Dihydrofolate + NAD+ <=> Folate + NADH + H+ (R02235, EC 1.5.1.3). Catalysed by dihydrofolate reductase: A458_01215.
  Folate => Tetrahydrofolate. Tetrahydrofolate + 2 NAD+ <=> Folate + 2 NADH + 2 H+ (R00937, EC 1.5.1.3). Catalysed by dihydrofolate reductase: A458_01215.
  Tetrahydrofolate <=> THF-L-glutamate. ATP + Tetrahydrofolate + L-Glutamate <=> ADP + Orthophosphate + THF-L-glutamate (R00942, EC 6.3.2.17). Catalysed by dihydrofolate synthase / folylpolyglutamate synthase: A458_11870.
  Folate => Tetrahydrofolate. Tetrahydrofolate + 2 NADP+ <=> Folate + 2 NADPH + 2 H+ (R00940, EC 1.5.1.3). Catalysed by dihydrofolate reductase: A458_01215.
  Dihydrofolate <=> Folate. Dihydrofolate + NADP+ <=> Folate + NADPH + H+ (R02236, EC 1.5.1.3). Catalysed by dihydrofolate reductase: A458_01215.
  4-Amino-5-hydroxymethyl-2-methylpyrimidine => 4-Amino-2-methyl-5-(phosphooxymethyl)pyrimidine. ATP + 4-Amino-5-hydroxymethyl-2-methylpyrimidine <=> ADP + 4-Amino-2-methyl-5-(phosphooxymethyl)pyrimidine (R03471, EC 2.7.1.49). Catalysed by hydroxymethylpyrimidine/phosphomethylpyrimidine kinase: A458_02735.
  Enzyme N6-(dihydrolipoyl)lysine <=> Enzyme N6-(lipoyl)lysine. Enzyme N6-(dihydrolipoyl)lysine + NAD+ <=> Enzyme N6-(lipoyl)lysine + NADH + H+ (R07618, EC 1.8.1.4). Catalysed by dihydrolipoyl dehydrogenase: A458_11460.
  Pyridoxal <=> Pyridoxal phosphate. ATP + Pyridoxal <=> ADP + Pyridoxal phosphate (R00174, EC 2.7.1.35). Catalysed by pyridoxine kinase: pdxK (A458_20205).
  L-Methionine => S-Adenosyl-L-methionine. Orthophosphate + Diphosphate + S-Adenosyl-L-methionine <=> ATP + L-Methionine + H2O (R00177, EC 2.5.1.6). Catalysed by S-adenosylmethionine synthetase: A458_01670.
  Nicotinate => Nicotinate D-ribonucleotide. Nicotinate D-ribonucleotide + Diphosphate + ADP + Orthophosphate <=> Nicotinate + 5-Phospho-alpha-D-ribose 1-diphosphate + ATP + H2O + H+ (R01724, EC 6.3.4.21). Catalysed by nicotinate phosphoribosyltransferase: A458_05050.
  Cob(I)alamin => Cobamide coenzyme. ATP + Cob(I)alamin <=> Triphosphate + Cobamide coenzyme (R01492, EC 2.5.1.17). Catalysed by cob(I)alamin adenosyltransferase: A458_04880; cob(I)alamin adenosyltransferase: A458_07175.
  Pyridoxine <=> Pyridoxine phosphate. ATP + Pyridoxine <=> ADP + Pyridoxine phosphate (R01909, EC 2.7.1.35). Catalysed by pyridoxine kinase: pdxK.
  3-(4-Hydroxyphenyl)pyruvate => Homogentisate. 3-(4-Hydroxyphenyl)pyruvate + Oxygen <=> Homogentisate + CO2 (R02521, EC 1.13.11.27). Catalysed by 4-hydroxyphenylpyruvate dioxygenase: A458_17460.
  L-Cysteine => [Enzyme]-S-sulfanylcysteine. [Enzyme]-cysteine + L-Cysteine <=> [Enzyme]-S-sulfanylcysteine + L-Alanine (R07460, EC 2.8.1.7). Catalysed by cysteine desulfurase: A458_05435.
  Reduced FMN => Dimethylbenzimidazole. Reduced FMN + Oxygen <=> Dimethylbenzimidazole + D-Erythrose 4-phosphate + H2O (R09083, EC 1.13.11.79). Catalysed by 5,6-dimethylbenzimidazole synthase: A458_07185.
  7,8-Dihydrobiopterin => Tetrahydrobiopterin. Tetrahydrobiopterin + NADP+ <=> 7,8-Dihydrobiopterin + NADPH + H+ (R11765, EC 1.5.1.3). Catalysed by dihydrofolate reductase: A458_01215.
  THF-polyglutamate <=> THF-polyglutamate. ATP + THF-polyglutamate(n) + L-Glutamate <=> ADP + Orthophosphate + THF-polyglutamate(n+1) (R04241, EC 6.3.2.17). Catalysed by dihydrofolate synthase / folylpolyglutamate synthase: A458_11870.

Other genes on the map
  A458_14165: hypothetical protein [K24843]

Modules complete in this genome
  Riboflavin biosynthesis, plants and bacteria, GTP => riboflavin/FMN/FAD (M00125)
  Tetrahydrofolate biosynthesis, GTP => THF (M00126)
  Adenine ribonucleotide biosynthesis, IMP => ADP,ATP (M00049)
  Pyrimidine ribonucleotide biosynthesis, UMP => UDP/UTP,CDP/CTP (M00052)
  NAD biosynthesis, aspartate => quinolinate => NAD (M00115)
  Ubiquinone biosynthesis, prokaryotes, chorismate (+ polyprenyl-PP) => ubiquinol (M00117)
  Glutathione biosynthesis, glutamate => glutathione (M00118)
  Pantothenate biosynthesis, valine/L-aspartate => pantothenate (M00119)
  Coenzyme A biosynthesis, pantothenate => CoA (M00120)
  Heme biosynthesis, plants and bacteria, glutamate => heme (M00121)
  Cobalamin biosynthesis, cobyrinate a,c-diamide => cobalamin (M00122)
  Biotin biosynthesis, pimeloyl-ACP/CoA => biotin (M00123)
  Pyridoxal phosphate biosynthesis, erythrose-4P => pyridoxal-P (M00124)
  Pimeloyl-ACP biosynthesis, BioC-BioH pathway, malonyl-ACP => pimeloyl-ACP (M00572)
  Siroheme biosynthesis, glutamyl-tRNA => siroheme (M00846)
  Lipoic acid biosynthesis, plants and bacteria, octanoyl-ACP => dihydrolipoyl-E2/H (M00881)
  Ubiquinone biosynthesis, O2-independent, prokaryotes, chorismate (+ polyprenyl-PP) => ubiquinol (M00989)
